AGORA2 Escherichia coli 99 0815: Heme synthesis
Organism: Escherichia coli 99 0815
9 reactions and 11 genes.

reaction | equation | compartment | EC | gene rule | PMID
FCLTc: Ferrochelatase, Cytosol | Fe2+ + Protoporphyrin -> 2 H+ + Protoheme | cytosol | - | BC13_RS21205 | -
HEMEOS: Heme O synthase | Farnesyl diphosphate + H2O + Protoheme -> Heme O + Diphosphate | cytosol | 2.5.1.- | BC13_RS21440 | -
G1SAT: glutamate-1-semialdehyde aminotransferase | L-Glutamate 1-semialdehyde <-> 5-Amino-4-oxopentanoate | cytosol | 5.4.3.8 | BC13_RS22880 | -
PPBNGS: Porphobilinogen Synthase | 2 5-Amino-4-oxopentanoate -> 2 H2O + H+ + Porphobilinogen | cytosol | 4.2.1.24 | BC13_RS21725 | -
HMBS: Hydroxymethylbilane Synthase | H2O + 4 Porphobilinogen -> Hydroxymethylbilane + 4 Ammonium | cytosol | 2.5.1.61, 4.3.1.8 | BC13_RS03505 | -
UPP3S: Uroporphyrinogen-Iii Synthase | Hydroxymethylbilane -> H2O + Uroporphyrinogen III | cytosol | 4.2.1.75 | (WP_000026069.1 or BC13_RS03510) or (WP_001275870.1 or BC13_RS21900) | -
UPPDC1: Uroporphyrinogen Decarboxylase (Uroporphyrinogen Iii) | 4 H+ + Uroporphyrinogen III -> 4 CO2 + Coproporphyrinogen III | cytosol | 4.1.1.37 | BC13_RS02595 | -
CPPPGO: Coproporphyrinogen Oxidase (O2 Required) | Coproporphyrinogen III + 2 H+ + O2 -> 2 CO2 + 2 H2O + Protoporphyrinogen IX | cytosol | 1.3.3.3 | BC13_RS10010 | -
UPPDC2b: uroporphyrinogen decarboxylase (uroporphyrinogen I) | UroporphyrinogenI + 4 H+ -> 4 CO2 + Coproporphyrinogen I | cytosol | 4.1.1.37 | BC13_RS02595 | -